# Cardiolipin Biosynthesis CL(22:5(7Z,10Z,13Z,16Z,19Z)/18:1(9Z)/22:5(7Z,10Z,13Z,16Z,19Z)/22:5(4Z,7Z,10Z,13Z,16Z)) (SMP0095563, PW096584)

Organism: Rattus norvegicus
Category: Metabolic

## Description
Cardiolipin (CL) is an important component of the inner mitochondrial membrane where it constitutes about 20% of the total lipid composition. It is essential for the optimal function of numerous enzymes that are involved in mitochondrial energy metabolism (Wikipedia). Cardiolipin biosynthesis occurs mainly in the mitochondria, but there also exists an alternative synthesis route for CDP-diacylglycerol that takes place in the endoplasmic reticulum. This second route may supplement this pathway. All membrane-localized enzymes are coloured dark green in the image. First, dihydroxyacetone phosphate (or glycerone phosphate) from glycolysis is used by the cytosolic enzyme glycerol-3-phosphate dehydrogenase [NAD(+)] to synthesize sn-glycerol 3-phosphate. Second, the mitochondrial outer membrane enzyme glycerol-3-phosphate acyltransferase esterifies an acyl-group to the sn-1 position of sn-glycerol 3-phosphate to form 1-acyl-sn-glycerol 3-phosphate (lysophosphatidic acid or LPA). Third, the enzyme 1-acyl-sn-glycerol-3-phosphate acyltransferase converts LPA into phosphatidic acid (PA or 1,2-diacyl-sn-glycerol 3-phosphate) by esterifying an acyl-group to the sn-2 position of the glycerol backbone. PA is then transferred to the inner mitochondrial membrane to continue cardiolipin synthesis. Fourth, magnesium-dependent phosphatidate cytidylyltransferase catalyzes the conversion of PA into CDP-diacylglycerol. Fifth, CDP-diacylglycerol--glycerol-3-phosphate 3-phosphatidyltransferase synthesizes phosphatidylglycerophosphate (PGP). Sixth, phosphatidylglycerophosphatase and protein-tyrosine phosphatase dephosphorylates PGP to form phosphatidylglycerol (PG). Last, cardiolipin synthase catalyzes the synthesis of cardiolipin by transferring a phosphatidyl group from a second CDP-diacylglycerol to PG. It requires a divalent metal cation cofactor.

## Steps
1. NADH + Dihydroxyacetone phosphate + Hydrogen Ion => NAD + Glycerol 3-phosphate; catalyst: Glycerol-3-phosphate dehydrogenase [NAD(+)], cytoplasmic (Gpd1l)
2. Clupanodonoyl-CoA + Glycerol 3-phosphate => Coenzyme A + LPA(22:5(7Z,10Z,13Z,16Z,19Z)/0:0); catalyst: Glycerol-3-phosphate acyltransferase 2, mitochondrial (Gpat2)
3. Oleoyl-CoA + LPA(22:5(7Z,10Z,13Z,16Z,19Z)/0:0) => Coenzyme A + PA(22:5(7Z,10Z,13Z,16Z,19Z)/18:1(9Z)); catalyst: 1-acylglycerol-3-phosphate O-acyltransferase 1
4. Transport: PA(22:5(7Z,10Z,13Z,16Z,19Z)/18:1(9Z)) [Mitochondrial Outer Membrane] => PA(22:5(7Z,10Z,13Z,16Z,19Z)/18:1(9Z)) [Mitochondrial Inner Membrane]
5. PA(22:5(7Z,10Z,13Z,16Z,19Z)/18:1(9Z)) + Cytidine triphosphate => CDP-DG(22:5(7Z,10Z,13Z,16Z,19Z)/18:1(9Z)) + Pyrophosphate; catalyst: Phosphatidate cytidylyltransferase (Cds2); EC 2.7.7.41
6. CDP-DG(22:5(7Z,10Z,13Z,16Z,19Z)/18:1(9Z)) + Glycerol 3-phosphate => Cytidine monophosphate + PGP(22:5(7Z,10Z,13Z,16Z,19Z)/18:1(9Z)); catalyst: CDP-diacylglycerol--glycerol-3-phosphate 3-phosphatidyltransferase (Pgs1); EC 2.7.8.5
7. Water + PGP(22:5(7Z,10Z,13Z,16Z,19Z)/18:1(9Z)) => PG(22:5(7Z,10Z,13Z,16Z,19Z)/18:1(9Z)) + Phosphate; catalyst: Phosphatidylglycerophosphatase and protein-tyrosine phosphatase 1 (Ptpmt1)
8. PG(22:5(7Z,10Z,13Z,16Z,19Z)/18:1(9Z)) + CDP-DG(22:5(7Z,10Z,13Z,16Z,19Z)/22:5(4Z,7Z,10Z,13Z,16Z)) => Cytidine monophosphate + CL(22:5(7Z,10Z,13Z,16Z,19Z)/18:1(9Z)/22:5(7Z,10Z,13Z,16Z,19Z)/22:5(4Z,7Z,10Z,13Z,16Z)); catalyst: Cardiolipin synthase (CMP-forming) (Crls1)

## Linked pathways
Glycolysis via Dihydroxyacetone phosphate

## Proteins
Phosphatidate cytidylyltransferase (Cds2, G3V8W2); Phosphatidylglycerophosphatase and protein-tyrosine phosphatase 1 (Ptpmt1, G3V7B6); CDP-diacylglycerol--glycerol-3-phosphate 3-phosphatidyltransferase (Pgs1, D4A5W8); Cardiolipin synthase (CMP-forming) (Crls1, Q5U2V5); Glycerol-3-phosphate dehydrogenase [NAD(+)] (Gpd1l, D3ZAP9); Glycerol-3-phosphate acyltransferase 2, mitochondrial (Gpat2, D3ZI76); 1-acylglycerol-3-phosphate O-acyltransferase 1

## Metabolites
CDP-DG(22:5(7Z,10Z,13Z,16Z,19Z)/18:1(9Z)); CDP-DG(22:5(7Z,10Z,13Z,16Z,19Z)/22:5(4Z,7Z,10Z,13Z,16Z)); CL(22:5(7Z,10Z,13Z,16Z,19Z)/18:1(9Z)/22:5(7Z,10Z,13Z,16Z,19Z)/22:5(4Z,7Z,10Z,13Z,16Z)); Clupanodonoyl-CoA; Coenzyme A; Cytidine monophosphate; Cytidine triphosphate; Dihydroxyacetone phosphate; Glycerol 3-phosphate; Hydrogen Ion; LPA(22:5(7Z,10Z,13Z,16Z,19Z)/0:0); NAD; NADH; Oleoyl-CoA; PA(22:5(7Z,10Z,13Z,16Z,19Z)/18:1(9Z)); PG(22:5(7Z,10Z,13Z,16Z,19Z)/18:1(9Z)); PGP(22:5(7Z,10Z,13Z,16Z,19Z)/18:1(9Z)); Phosphate; Pyrophosphate; Water